One subsystem of Path2Models BMID000000140808, a genome-scale metabolic model of Rhodothermus marinus SG0.5JP17-172: 21 reactions and 30 genes.
The model assigns no subsystems; reactions are grouped by the KEGG pathway of their KEGG reaction, so a group may be only a fragment of its pathway. Arrows are two-way because the pipeline did not curate directions.

1. D-fructose-1,6-bisphosphate D-glyceraldehyde-3-phosphate-lyase (glycerone-phosphate-forming), EC 4.1.2.13
   D-fructofuranose 1,6-bisphosphate(4-) <-> D-glyceraldehyde 3-phosphate + glycerone phosphate  (intracellular)
   Genes: Rhom172_0771 or MetaCyc_GJAN_790_MONOMER
   KEGG R01068, R01070

2. D-glyceraldehyde-3-phosphate aldose-ketose-isomerase, EC 5.3.1.1
   glycerone phosphate <-> D-glyceraldehyde 3-phosphate  (intracellular)
   Genes: Rhom172_1534 or MetaCyc_GJAN_1569_MONOMER
   KEGG R01015

3. D-Fructose 1-phosphate D-glyceraldehyde-3-phosphate-lyase, EC 4.1.2.13
   D-glyceraldehyde + glycerone phosphate <-> D-fructofuranose 1-phosphate(2-)  (intracellular)
   Genes: Rhom172_0771
   KEGG R02568

4. Protein-N(pai)-phosphohistidine:sugar N(pai)-phosphotransferase, EC 2.7.1.69
   2 H(+) + Protein histidine + D-fructofuranose 1-phosphate(2-) <-> beta-D-fructofuranose + Protein N(pi)-phospho-L-histidine  (intracellular)
   Genes: Rhom172_1183
   KEGG R03232

5. alpha-D-Glucose aldose-ketose-isomerase, EC 5.3.1.5
   alpha-D-glucose <-> beta-D-fructofuranose  (intracellular)
   Genes: Rhom172_0433
   KEGG R00878

6. ATP:D-fructose 6-phosphotransferase, EC 2.7.1.1, 2.7.1.4
   H(+) + ADP + beta-D-fructofuranose 6-phosphate(2-) <-> beta-D-fructofuranose + ATP  (intracellular)
   Genes: Rhom172_0109
   KEGG R00760, R00867

7. ATP:D-fructose 1-phosphotransferase, EC 2.7.1.3
   H(+) + ADP + D-fructofuranose 1-phosphate(2-) <-> beta-D-fructofuranose + ATP  (intracellular)
   Genes: Rhom172_1183
   KEGG R00866

8. L-Rhamnulose-1-phosphate lactaldehyde-lyase, EC 4.1.2.19
   (S)-lactaldehyde + glycerone phosphate <-> L-rhamnulose 1-phosphate(2-)  (intracellular)
   Genes: MetaCyc_GJAN_2232_MONOMER
   KEGG R02263

9. ATP:L-rhamnulose 1-phosphotransferase, EC 2.7.1.5
   H(+) + L-rhamnulose 1-phosphate(2-) + ADP <-> L-rhamnulose + ATP  (intracellular)
   Genes: Rhom172_2190 or MetaCyc_GJAN_2233_MONOMER
   KEGG R03014

10. ATP:D-fructose-6-phosphate 1-phosphotransferase, EC 2.7.1.11
   H(+) + D-fructofuranose 1,6-bisphosphate(4-) + ADP <-> ATP + beta-D-fructofuranose 6-phosphate(2-)  (intracellular)
   Genes: Rhom172_0277 or Rhom172_2331 or Rhom172_1260 or MetaCyc_GJAN_287_MONOMER or MetaCyc_GJAN_2377_MONOMER
   KEGG R00756, R04779

11. D-Fructose-1,6-bisphosphate 1-phosphohydrolase, EC 3.1.3.11
   H2O + D-fructofuranose 1,6-bisphosphate(4-) <-> beta-D-fructofuranose 6-phosphate(2-) + phosphate  (intracellular)
   Genes: Rhom172_1260 or Rhom172_0277 or Rhom172_2331 or MetaCyc_GJAN_1291_MONOMER
   KEGG R00762, R04780

12. D-mannose-6-phosphate aldose-ketose-isomerase, EC 5.3.1.8
   beta-D-fructofuranose 6-phosphate(2-) <-> D-mannopyranose 6-phosphate(2-)  (intracellular)
   Genes: Rhom172_1281 or MetaCyc_GJAN_1313_MONOMER
   KEGG R00772, R01819

13. D-mannose 6-phosphate 1,6-phosphomutase, EC 5.4.2.8
   alpha-D-mannose 1-phosphate(2-) <-> D-mannopyranose 6-phosphate(2-)  (intracellular)
   Genes: Rhom172_1741 or MetaCyc_GJAN_1778_MONOMER
   KEGG R01818

14. diphosphate:D-fructose-6-phosphate 1-phosphotransferase, EC 2.7.1.90
   H(+) + D-fructofuranose 1,6-bisphosphate(4-) + phosphate <-> diphosphate(3-) + beta-D-fructofuranose 6-phosphate(2-)  (intracellular)
   Genes: Rhom172_0277 or Rhom172_1260 or Rhom172_2331
   KEGG R00764, R02073

15. GTP:alpha-D-mannose-1-phosphate guanylyltransferase, EC 2.7.7.13
   H(+) + GTP + alpha-D-mannose 1-phosphate(2-) <-> diphosphate(3-) + GDP-alpha-D-mannose  (intracellular)
   Genes: MetaCyc_GJAN_2041_MONOMER
   KEGG R00885

16. GDP-mannose 4,6-hydro-lyase (GDP-4-dehydro-6-deoxy-D-mannose-forming), EC 4.2.1.47
   H2O + GDP-4-dehydro-6-deoxy-alpha-D-mannose(2-) <-> GDP-alpha-D-mannose  (intracellular)
   Genes: Rhom172_1973 or MetaCyc_GJAN_2015_MONOMER
   KEGG R00888

17. GDP-mannose:3-phosphoglycerate 3-a-D-mannosyltransferase, EC 2.4.1.217
   H(+) + 2-(alpha-D-mannosyl)-3-phosphonatoglycerate(3-) + GDP(2-) <-> H(+) + 3-phospho-D-glycerate + GDP-alpha-D-mannose  (intracellular)
   Genes: Rhom172_0500 or MetaCyc_GJAN_514_MONOMER
   KEGG R05768

18. beta-D-mannan hydrolases, EC 3.2.1.25, 3.2.1.78
   H2O + 1,4-beta-D-Mannan <-> D-mannopyranose  (intracellular)
   Genes: Rhom172_0464
   KEGG R01332

19. GDP-L-fucose:NADP+ 4-oxidoreductase (3,5-epimerizing), EC 1.1.1.271
   H(+) + GDP-4-dehydro-6-deoxy-alpha-D-mannose(2-) + NADPH <-> GDP-beta-L-fucose(2-) + NADP(+)  (intracellular)
   Genes: Rhom172_1972 or MetaCyc_GJAN_2014_MONOMER
   KEGG R05692

20. alpha-D-mannosyl-3-phosphoglycerate phosphohydrolase, EC 3.1.3.70
   2-(alpha-D-mannosyl)-D-glycerate + phosphate <-> 2-(alpha-D-mannosyl)-3-phosphonatoglycerate(3-) + H2O  (intracellular)
   Genes: Rhom172_0499 or MetaCyc_GJAN_513_MONOMER
   KEGG R05790

21. R02438
   L-rhamnofuranose <-> L-rhamnopyranose  (intracellular)
   KEGG R02438

Genes: Rhom172_0771, MetaCyc_GJAN_790_MONOMER, Rhom172_1534, MetaCyc_GJAN_1569_MONOMER, Rhom172_0277, Rhom172_2331, Rhom172_1260, MetaCyc_GJAN_287_MONOMER, MetaCyc_GJAN_2377_MONOMER, MetaCyc_GJAN_1291_MONOMER, Rhom172_1183, Rhom172_0433, Rhom172_0464, Rhom172_0109, Rhom172_1281, MetaCyc_GJAN_1313_MONOMER, Rhom172_1741, MetaCyc_GJAN_1778_MONOMER, Rhom172_1972, MetaCyc_GJAN_2014_MONOMER, Rhom172_1973, MetaCyc_GJAN_2015_MONOMER, Rhom172_2190, MetaCyc_GJAN_2233_MONOMER, Rhom172_0500, MetaCyc_GJAN_514_MONOMER, Rhom172_0499, MetaCyc_GJAN_513_MONOMER, MetaCyc_GJAN_2232_MONOMER, MetaCyc_GJAN_2041_MONOMER

Subsystem: Fructose and mannose metabolism